blankName (saracardoso/Metabolic_Models), a genome-scale metabolic model of Homo sapiens: subsystems with one or two reactions

Fatty acid desaturation (odd-chain)
1. MAR02288, EC 1.14.19.1
   H+ + heptadecanoyl-CoA + NADPH + O2 → (10Z)-heptadecenoyl-CoA + 2 H2O + NADP+  (cytosol)
   Genes: SCD or SCD5 Closed in the default model.
2. MAR02289, EC 1.14.19.1
   H+ + heptadecanoyl-CoA + NADPH + O2 → 9-heptadecenoyl-CoA + 2 H2O + NADP+  (cytosol)
   Genes: SCD or SCD5 Closed in the default model.

Lipoic acid metabolism
1. MAR06397, EC 1.8.1.4
   H+ + lipoic acid + NADH → dihydrolipoate + NAD+  (cytosol)
   Genes: DLD Closed in the default model.

Beta oxidation of odd-chain fatty acids (peroxisomal)
1. MAR03056
   10 CoA + 10 H2O + 10 NAD+ + 10 O2 + tricosanoyl-CoA → 10 acetyl-CoA + 10 H+ + 10 H2O2 + 10 NADH + propanoyl-CoA  (peroxisome)
   Evidence: PMID 16756494 Closed in the default model.

Urea cycle
1. Carbon-Dioxide:Ammonia Ligase (ADP-Forming, Carbamate-Phosphorylating) (MAR02006), EC 6.3.4.16
   2 ATP + CO2 + H2O + NH4+ → 2 ADP + carbamoyl-phosphate + 3 H+ + Pi  (mitochondria)
   Genes: CPS1
   Evidence: PMID 15897806, 175068, 2893372, 3886433, 4347313, 7248316 Closed in the default model.
2. RE0691C (MAR02527)
   4-aminobutanal ⇌ 1-pyrroline + H2O  (cytosol)
   Evidence: PMID 10047787, 7040832

Vitamin C metabolism
1. RE2898C (MAR03265), EC 1.1.1.188
   monodehydroascorbate → dehydroascorbic acid + H+  (cytosol)
   Evidence: PMID 11160563 Closed in the default model.

Vitamin B2 metabolism
1. FAD Diphosphatase (MAR08968)
   FAD + H2O → AMP + 2 H+ + FMN  (extracellular)
   Genes: ENPP1

CoA catabolism
1. Lysosomal Acid Phosphorylase (CoA) (MAR08978)
   H2O + CoA → Pi + dephospho-CoA  (extracellular) Closed in the default model.

Hippurate metabolism
1. Benzoyl Coenzyme A Formation (MAR10457)
   ATP + CoA + benzoate → AMP + PPi + Benzoyl Coenzyme A  (mitochondria)
   Evidence: PMID 20849615, 23342949 Closed in the default model.
2. Hippurate (Benzoylglycinate) Formation (MAR10458)
   glycine + Benzoyl Coenzyme A → CoA + H+ + hippurate  (mitochondria)
   Evidence: PMID 20849615, 23342949 Closed in the default model.